v4.1.2 (Halion1/dFBA-Y.lipo): Pantothenate and CoA biosynthesis
Organism: Yarrowia lipolytica
25 reactions and 17 genes.

1. 2-aceto-2-hydroxybutanoate synthase, EC 2.2.1.6
   2-oxobutanoate + H+ + pyruvate → (S)-2-acetyl-2-hydroxybutanoate + CO2  (mitochondrion)
   Genes: YALI0C00253g or (YALI0C09636g and YALI0C00253g)
   Evidence: PMID 8972574
   Note: Reaction included due to orthology and bidirectional BLAST with S. cerevisiae gene, added by getModelFromHomology, manual curated grRules

2. ketol-acid reductoisomerase (2-aceto-2-hydroxybutanoate), EC 1.1.1.86
   (S)-2-acetyl-2-hydroxybutanoate + H+ + NADPH → (2R,3R)-2,3-dihydroxy-3-methylpentanoate + NADP(+)  (mitochondrion)
   Genes: YALI0D03135g
   Evidence: PMID 3027658
   Note: Reaction included due to orthology and bidirectional BLAST with S. cerevisiae gene, added by getModelFromHomology

3. dihydroxy-acid dehydratase (2,3-dihydroxy-3-methylpentanoate), EC 4.2.1.9
   (2R,3R)-2,3-dihydroxy-3-methylpentanoate → (S)-3-methyl-2-oxopentanoate + H2O  (mitochondrion)
   Genes: YALI0C23408g
   Evidence: PMID 14576278
   Note: Reaction included due to orthology and bidirectional BLAST with S. cerevisiae gene, added by getModelFromHomology

4. isoleucine transaminase, EC 2.6.1.42
   2-oxoglutarate + L-isoleucine ⇌ (S)-3-methyl-2-oxopentanoate + L-glutamate  (mitochondrion)
   Genes: YALI0D01265g
   Evidence: PMID 8798704
   Note: Reaction included due to orthology and bidirectional BLAST with S. cerevisiae gene, added by getModelFromHomology

5. leucine transaminase, EC 2.6.1.42
   2-oxoglutarate + L-leucine ⇌ 4-methyl-2-oxopentanoate + L-glutamate  (mitochondrion)
   Genes: YALI0D01265g
   Evidence: PMID 8798704
   Note: Reaction included due to orthology and bidirectional BLAST with S. cerevisiae gene, added by getModelFromHomology

6. valine transaminase, mitochondiral, EC 2.6.1.42
   2-oxoglutarate + L-valine ⇌ 3-methyl-2-oxobutanoate + L-glutamate  (mitochondrion)
   Genes: YALI0D01265g
   Evidence: PMID 9748245
   Note: Reaction included due to orthology and bidirectional BLAST with S. cerevisiae gene, added by getModelFromHomology

7. 3-methyl-2-oxobutanoate hydroxymethyltransferase, EC 2.1.2.11
   3-methyl-2-oxobutanoate + 5,10-methylenetetrahydrofolate + H2O → 2-dehydropantoate + THF  (mitochondrion)
   Genes: YALI0B18898g
   Note: Reaction included due to orthology and bidirectional BLAST with S. cerevisiae gene, added by getModelFromHomology

8. 2-dehydropantoate 2-reductase, EC 1.1.1.169
   H+ + NADPH + 2-dehydropantoate → (R)-pantoate + NADP(+)  (cytoplasm)
   Genes: YALI0F20900g
   Note: Reaction curated in iYali4.0

9. pantothenate synthase, EC 6.3.2.1
   (R)-pantoate + ATP + beta-alanine → (R)-pantothenate + AMP + diphosphate + H+  (cytoplasm)
   Genes: YALI0B06006g
   Note: Reaction included due to orthology and bidirectional BLAST with S. cerevisiae gene, added by getModelFromHomology

10. pantothenate kinase, EC 2.7.1.33
   (R)-pantothenate + ATP → (R)-4'-phosphopantothenic acid + ADP + H+  (cytoplasm)
   Genes: YALI0D25476g
   Note: Reaction included due to orthology and bidirectional BLAST with S. cerevisiae gene, added by getModelFromHomology

11. phosphopantothenate-cysteine ligase, EC 6.3.2.5
   (R)-4'-phosphopantothenic acid + CTP + L-cysteine → CMP + diphosphate + H+ + N-[(R)-4-phosphonopantothenoyl]-L-cysteine  (cytoplasm)
   Genes: YALI0C06996g
   Note: Reaction included due to bidirectional BLAST with S. cerevisiae gene, added by getModelFromHomology

12. phosphopantothenoylcysteine decarboxylase, EC 4.1.1.36
   H+ + N-[(R)-4-phosphonopantothenoyl]-L-cysteine → CO2 + pantetheine 4'-phosphate  (cytoplasm)
   Genes: (YALI0E06413g and YALI0C06281g) or YALI0E06413g
   Note: Reaction included due to orthology and bidirectional BLAST with S. cerevisiae gene, added by getModelFromHomology, manual curated grRules

13. pantetheine-phosphate adenylyltransferase, EC 2.7.7.3
   ATP + H+ + pantetheine 4'-phosphate → 3'-dephospho-CoA + diphosphate  (cytoplasm)
   Genes: YALI0D19426g
   Evidence: PMID 19266201
   Note: Reaction included due to orthology with S. cerevisiae gene, added by getModelFromHomology

14. 2-oxo-4-methyl-3-carboxypentanoate decarboxylation, EC 2.6.1.42
   (2S)-2-isopropyl-3-oxosuccinate + H+ → 4-methyl-2-oxopentanoate + CO2  (cytoplasm)
   Genes: YALI0F19910g
   Note: Reaction included due to orthology and bidirectional BLAST with S. cerevisiae gene, added by getModelFromHomology

15. leucine transaminase, EC 2.6.1.42
   2-oxoglutarate + L-leucine ⇌ 4-methyl-2-oxopentanoate + L-glutamate  (cytoplasm)
   Genes: YALI0F19910g
   Evidence: PMID 9748245
   Note: Reaction included due to orthology and bidirectional BLAST with S. cerevisiae gene, added by getModelFromHomology

16. isoleucine transaminase, EC 2.6.1.42
   2-oxoglutarate + L-isoleucine ⇌ (S)-3-methyl-2-oxopentanoate + L-glutamate  (cytoplasm)
   Genes: YALI0F19910g
   Evidence: PMID 8798704
   Note: Reaction included due to orthology and bidirectional BLAST with S. cerevisiae gene, added by getModelFromHomology

17. valine transaminase, EC 2.6.1.42
   2-oxoglutarate + L-valine ⇌ 3-methyl-2-oxobutanoate + L-glutamate  (cytoplasm)
   Genes: YALI0F19910g
   Evidence: PMID 9748245
   Note: Reaction included due to orthology and bidirectional BLAST with S. cerevisiae gene, added by getModelFromHomology

18. 2-oxo-4-methyl-3-carboxypentanoate decarboxylation, EC 2.6.1.42
   (2S)-2-isopropyl-3-oxosuccinate + H+ → 4-methyl-2-oxopentanoate + CO2  (mitochondrion)
   Genes: YALI0D01265g
   Note: Reaction included due to orthology and bidirectional BLAST with S. cerevisiae gene, added by getModelFromHomology

19. acetolactate synthase, EC 2.2.1.6
   H+ + 2 pyruvate → 2-acetyllactic acid + CO2  (mitochondrion)
   Genes: YALI0C00253g or (YALI0C09636g and YALI0C00253g)
   Evidence: PMID 8972574
   Note: Reaction included due to orthology and bidirectional BLAST with S. cerevisiae gene, added by getModelFromHomology, manual curated grRules

20. acetohydroxy acid isomeroreductase, EC 1.1.1.86
   2-acetyllactic acid + H+ + NADPH → (R)-2,3-dihydroxy-3-methylbutanoate + NADP(+)  (mitochondrion)
   Genes: YALI0D03135g
   Evidence: PMID 8972574
   Note: Reaction included due to orthology and bidirectional BLAST with S. cerevisiae gene, added by getModelFromHomology

21. dihydroxy-acid dehydratase (2,3-dihydroxy-3-methylbutanoate), EC 4.2.1.9
   (R)-2,3-dihydroxy-3-methylbutanoate → 3-methyl-2-oxobutanoate + H2O  (mitochondrion)
   Genes: YALI0C23408g
   Evidence: PMID 14576278
   Note: Reaction included due to orthology and bidirectional BLAST with S. cerevisiae gene, added by getModelFromHomology

22. dephospho-CoA kinase, EC 2.7.1.24
   3'-dephospho-CoA + ATP → ADP + CoA + H+  (mitochondrion)
   Genes: YALI0F09625g
   Note: Reaction included due to orthology and bidirectional BLAST with S. cerevisiae gene, added by getModelFromHomology

23. L-aminoadipate-semialdehyde dehydrogenase (NADPH), EC 1.2.1.31, 1.2.1.95, 2.7.8.7
   ATP + H+ + L-2-aminoadipate + NADPH → AMP + diphosphate + L-allysine + NADP(+)  (cytoplasm)
   Genes: YALI0E06457g and YALI0E09306g
   Evidence: PMID 3928261
   Note: Reaction included due to orthology with S. cerevisiae gene, added by getModelFromHomology

24. ATP:pantothenate 4'-phosphotransferase, EC 2.7.1.33
   ATP + pantetheine → ADP + H+ + pantetheine 4'-phosphate  (cytoplasm)
   Genes: YALI0D25476g
   Note: Reaction curated by previous model reconstruction (iNL895, iYL619_PCP, etc.)

25. ATP:pantothenate 4'-phosphotransferase, EC 2.7.1.33
   ATP + N-pantothenoylcysteine → ADP + H+ + N-[(R)-4-phosphonopantothenoyl]-L-cysteine  (cytoplasm)
   Genes: YALI0D25476g
   Note: Reaction curated by previous model reconstruction (iNL895, iYL619_PCP, etc.)

Genes: YALI0C00253g, YALI0C09636g, YALI0F20900g, YALI0F19910g, YALI0D01265g, YALI0B18898g, YALI0D03135g, YALI0F09625g, YALI0C23408g, YALI0E06457g, YALI0E09306g, YALI0D19426g, YALI0D25476g, YALI0B06006g, YALI0C06996g, YALI0E06413g, YALI0C06281g